Nucleotides in Homo sapiens
Subsystem of Aedes_orthofinder_Recon3D (natJimenez/eukaryo_methods), a genome-scale metabolic model of Homo sapiens. It holds 63 reactions and 13 genes.
The model file names no subsystems; reactions are grouped by the subsystem or pathway that their identifiers have in BiGG, VMH, KEGG or MetaCyc, so a group may be only a fragment of its pathway.

1. Adentylate kinase  GTP (ADK3m), EC 2.7.4.10, 2.7.4.4
   AMP + GTP ⇌ ADP + GDP  (mitochondria)
   Genes: 5564849

2. Adenosine monophosphate deaminase (AMPDA), EC 3.5.4.17, 3.5.4.6
   AMP + H2O + H+ → IMP + Ammonium  (cytosol)
   Genes: (5579456) or (5579456) or (5579456)

3. Cytidylate kinase (dCMP,dCTP) (CYTK12)
   DCMP + DCTP ⇌ 2 DCDP  (cytosol)
   Genes: 5570159

4. Cytidylate kinase (dCMP,UTP) (CYTK14)
   DCMP + UTP ⇌ DCDP + UDP  (cytosol)
   Genes: 5570159

5. Cytidylate kinase (dCMP,dGTP) (CYTK11)
   DCMP + DGTP ⇌ DCDP + DGDP  (cytosol)
   Genes: 5570159

6. Cytidylate kinase (dCMP,dATP) (CYTK13)
   DATP + DCMP ⇌ DADP + DCDP  (cytosol)
   Genes: 5570159

7. Cytidylate kinase (CMP,dATP) (CYTK8)
   CMP + DATP ⇌ CDP + DADP  (cytosol)
   Genes: 5570159

8. Adenylate kinase (CPK1)
   CMP + CTP ⇌ 2 CDP  (cytosol)
   Genes: 5570159

9. Cytidylate kinase (CMP,UTP) (CYTK7)
   CMP + UTP ⇌ CDP + UDP  (cytosol)
   Genes: 5570159

10. Cytidylate kinase (CMP,dGTP) (CYTK10)
   CMP + DGTP ⇌ CDP + DGDP  (cytosol)
   Genes: 5570159

11. Adenylate kinase (CYTK2_1)
   CTP + DCMP ⇌ CDP + DCDP  (cytosol)
   Genes: 5570159

12. Cytidylate kinase (CMP,dCTP) (CYTK9)
   CMP + DCTP ⇌ CDP + DCDP  (cytosol)
   Genes: 5570159

13. UMP kinase (CTP) (UMPK2)
   CTP + UMP ⇌ CDP + UDP  (cytosol)
   Genes: 5570159

14. UMP kinase (dCTP) (UMPK6)
   DCTP + UMP ⇌ DCDP + UDP  (cytosol)
   Genes: 5570159

15. UMP kinase (dGTP) (UMPK7)
   DGTP + UMP ⇌ DGDP + UDP  (cytosol)
   Genes: 5570159

16. UMP kinase (dATP) (UMPK5)
   DATP + UMP ⇌ DADP + UDP  (cytosol)
   Genes: 5570159

17. Cytidylate kinase (dCMP,dCTP),nuclear (CYTK12n)
   DCMP + DCTP ⇌ 2 DCDP  (nucleus)
   Genes: 5570159

18. Cytidylate kinase (dCMP,dATP),nuclear (CYTK13n)
   DATP + DCMP ⇌ DADP + DCDP  (nucleus)
   Genes: 5570159

19. Cytidylate kinase (CMP,dATP),nuclear (CYTK8n)
   CMP + DATP ⇌ CDP + DADP  (nucleus)
   Genes: 5570159

20. Cytidylate kinase (CMP),nuclear (CYTK5n)
   CMP + GTP ⇌ CDP + GDP  (nucleus)
   Genes: 5570159

21. Cytidylate kinase (CMP,CTP),nuclear (CYTK6n)
   CMP + CTP ⇌ 2 CDP  (nucleus)
   Genes: 5570159

22. Cytidylate kinase (CMP,UTP),nuclear (CYTK7n)
   CMP + UTP ⇌ CDP + UDP  (nucleus)
   Genes: 5570159

23. Cytidylate kinase (CMP,dGTP),nuclear (CYTK10n)
   CMP + DGTP ⇌ CDP + DGDP  (nucleus)
   Genes: 5570159

24. Cytidylate kinase (dCMP,CTP),nuclear (CYTK3n)
   CTP + DCMP ⇌ CDP + DCDP  (nucleus)
   Genes: 5570159

25. Cytidylate kinase (CMP,dCTP),nuclear (CYTK9n)
   CMP + DCTP ⇌ CDP + DCDP  (nucleus)
   Genes: 5570159

26. UMP kinase (CTP),nuclear (UMPK2n)
   CTP + UMP ⇌ CDP + UDP  (nucleus)
   Genes: 5570159

27. Cytidylate kinase (dCMP),nuclear (CYTK2n), EC 2.7.4.13, 2.7.4.14, 2.7.4.25
   ATP + DCMP ⇌ ADP + DCDP  (nucleus)
   Genes: 5570159

28. UMP kinase (dCTP),nuclear (UMPK6n)
   DCTP + UMP ⇌ DCDP + UDP  (nucleus)
   Genes: 5570159

29. Cytidylate kinase (dCMP,dGTP),nuclear (CYTK11n)
   DCMP + DGTP ⇌ DCDP + DGDP  (nucleus)
   Genes: 5570159

30. Cytidylate kinase (dCMP,CTP),nuclear (CYTK14n)
   DCMP + UTP ⇌ DCDP + UDP  (nucleus)
   Genes: 5570159

31. Cytidylate kinase (dCMP,GTP),nuclear (CYTK4n)
   DCMP + GTP ⇌ DCDP + GDP  (nucleus)
   Genes: 5570159

32. UMP kinase (dGTP),nuclear (UMPK7n)
   DGTP + UMP ⇌ DGDP + UDP  (nucleus)
   Genes: 5570159

33. UMP kinase (dATP),nuclear (UMPK5n)
   DATP + UMP ⇌ DADP + UDP  (nucleus)
   Genes: 5570159

34. Nucleoside-diphosphatase (dUDP) (NDP8), EC 3.6.1.23
   DUDP + H2O → DUMP + H+ + Phosphate  (cytosol)
   Genes: 5569622

35. Nucleoside-diphosphatase (UTP), extracellular (NDP8ex), EC 3.6.1.39, 3.6.1.5, 3.1.3.2, 3.6.1.15
   H2O + UTP → H+ + Phosphate + UDP  (extracellular space)
   Genes: 5568212

36. ATP:CDP phosphotransferase, mitochondria (NDPK3m), EC 2.7.4.6
   ATP + CDP ⇌ ADP + CTP  (mitochondria)
   Genes: 5564110

37. 5'-nucleotidase (CMP), extracellular (NTD4e), EC 3.1.3.5, 3.1.3.91
   CMP + H2O → Cytidine + Phosphate  (extracellular space)
   Genes: 5574223

38. 5'-nucleotidase (AMP), extracellular (NTD7e), EC 3.1.3.5
   AMP + H2O → Adenosine + Phosphate  (extracellular space)
   Genes: 5574223

39. 3',5'-cyclic-nucleotide phosphodiesterase,Golgi (PDE1g), EC 3.1.4.53, 3.1.4.17
   CAMP + H2O → AMP + H+  (golgi apparatus)
   Genes: 5578894

40. 3',5'-cyclic-nucleotide phosphodiesterase, Golgi (PDE4g), EC 3.1.4.35, 3.1.4.17
   3',5'-Cyclic GMP + H2O → GMP + H+  (golgi apparatus)
   Genes: 5578894

41. Sulfate adenylyltransferase (SADT), EC 2.7.7.4
   ATP + H+ + Sulfate → Adenosine 5'-phosphosulfate + Diphosphate  (cytosol)
   Genes: 5566724

42. UMP kinase (UTP) (UMPK3)
   UMP + UTP ⇌ 2 UDP  (cytosol)
   Genes: 5570159

43. UMP kinase (GTP) (UMPK4)
   GTP + UMP ⇌ GDP + UDP  (cytosol)
   Genes: 5570159

44. UMP kinase (GTP),nuclear (UMPK4n)
   GTP + UMP ⇌ GDP + UDP  (nucleus)
   Genes: 5570159

45. UMP kinase  nuclear (UMPKn), EC 2.7.4.4, 2.7.4.22, 2.7.4.14
   ATP + UMP ⇌ ADP + UDP  (nucleus)
   Genes: 5570159

46. ATP diphosphohydrolase (ATPH1e), EC 3.6.1.5
   ATP + 2 H2O → AMP + 2 H+ + 2 Phosphate  (extracellular space)
   Genes: 5566799

47. ATP diphosphohydrolase (ATPH2e), EC 3.6.1.5, 3.1.3.2, 3.6.1.9, 3.6.1.53, 3.6.1.15
   ADP + H2O → AMP + H+ + Phosphate  (extracellular space)
   Genes: 5566799

48. 3'-Phospho-5'-adenylyl sulfate 3'-phosphohydrolase (BPNT2), EC 3.1.3.7
   H2O + 3'-Phosphoadenylyl sulfate → Adenosine 5'-phosphosulfate + Phosphate  (cytosol)
   Genes: 5565930

49. Nucleoside-diphosphatase (IDP), extracellular (NDP10ex), EC 3.6.1.6, 3.6.1.5, 3.6.1.64
   H2O + IDP → H+ + IMP + Phosphate  (extracellular space)
   Genes: 5568212

50. Nucleoside-diphosphatase (GDP), extracellular (NDP3ex), EC 3.6.1.6, 3.6.1.5, 3.6.1.42
   GDP + H2O → GMP + H+ + Phosphate  (extracellular space)
   Genes: 5568212

51. 5'-nucleotidase (GMP), extracellular (NTD9e), EC 3.1.3.5
   GMP + H2O → Guanosine + Phosphate  (extracellular space)
   Genes: 5574223

52. Nucleoside-diphosphatase (UDP), endoplasmic reticulum (NDP7er), EC 3.6.1.6, 3.6.1.5, 3.1.3.2, 3.6.1.9
   H2O + UDP → H+ + Phosphate + UMP  (endoplasmic reticulum)
   Genes: (5568212) or (5566799)

53. Nucleoside-diphosphatase (UDP), extracellular (NDP7ex), EC 3.6.1.6, 3.6.1.5, 3.1.3.2, 3.6.1.9
   H2O + UDP → H+ + Phosphate + UMP  (extracellular space)
   Genes: 5568212

54. 5'-nucleotidase (UMP), extracellular (NTD2e), EC 3.1.3.5
   H2O + UMP → Phosphate + Uridine  (extracellular space)
   Genes: 5574223

55. Nucleoside-diphosphate kinase (ATP dIDP) (NDPK10), EC 2.7.4.6
   ATP + DIDP; 2'-deoxyinosine-5'-diphosphate(3-) ⇌ ADP + DITP(4-)  (cytosol)
   Genes: (5564110) or (5574391) or (5574391)

56. Nucleoside-diphosphate kinase (ATP:GDP), mitochondrial (NDPK1m), EC 2.7.4.6
   ATP + GDP ⇌ ADP + GTP  (mitochondria)
   Genes: 5564110

57. Nucleoside-diphosphate kinase (ATP:dGDP), mitochondrial (NDPK5m), EC 2.7.4.6
   ATP + DGDP → ADP + DGTP  (mitochondria)
   Genes: 5564110

58. Nucleoside-diphosphate kinase, mitochondria (NDPK8m), EC 2.7.4.6
   ATP + DADP → ADP + DATP  (mitochondria)
   Genes: 5564110

59. Nucleoside-triphosphatase (GTP) (NTP3e), EC 3.6.1.5, 3.6.5.5, 3.6.1.15, 3.6.5.3, 3.6.5.1, 3.6.5.2, 3.6.5.6, 3.6.5.4
   GTP + H2O → GDP + H+ + Phosphate  (extracellular space)
   Genes: 5568212

60. Guanosine 3',5'-cyclic phosphate 5'-nucleotidohydrolase, nucleus (GCPNn), EC 3.1.4.35, 3.1.4.17
   3',5'-Cyclic GMP + H2O → GMP + H+  (nucleus)
   Genes: 5572215

61. UMP kinase (UTP),nuclear (UMPK3n)
   UMP + UTP ⇌ 2 UDP  (nucleus)
   Genes: 5570159

62. Uridylate kinase (dUMP), mitochondrial (URIDK2m), EC 2.7.4.13, 2.7.4.4, 2.7.4.9
   ATP + DUMP ⇌ ADP + DUDP  (mitochondria)
   Genes: 5569622

63. ATP:dUDP phosphotransferase, mitochondria (NDPK6m), EC 2.7.4.6
   ATP + DUDP ⇌ ADP + DUTP  (mitochondria)
   Genes: 5564110